# Cardiolipin Biosynthesis CL(10:0/a-13:0/16:0/16:0) (SMP0601072)

Organism: Rattus norvegicus
Category: Metabolite Pathway / Metabolic
Propagated by homology from SMP0179211

## Summary
Cardiolipin (CL) is an important component of the inner mitochondrial membrane where it constitutes about 20% of the total lipid composition. It is essential for the optimal function of numerous enzymes that are involved in mitochondrial energy metabolism (Wikipedia). Cardiolipin biosynthesis occurs mainly in the mitochondria, but there also exists an alternative synthesis route for CDP-diacylglycerol that takes place in the endoplasmic reticulum. This second route may supplement this pathway. All membrane-localized enzymes are coloured dark green in the image. First, dihydroxyacetone phosphate (or glycerone phosphate) from glycolysis is used by the cytosolic enzyme glycerol-3-phosphate dehydrogenase [NAD(+)] to synthesize sn-glycerol 3-phosphate. Second, the mitochondrial outer membrane enzyme glycerol-3-phosphate acyltransferase esterifies an acyl-group to the sn-1 position of sn-glycerol 3-phosphate to form 1-acyl-sn-glycerol 3-phosphate (lysophosphatidic acid or LPA). Third, the enzyme 1-acyl-sn-glycerol-3-phosphate acyltransferase converts LPA into phosphatidic acid (PA or 1,2-diacyl-sn-glycerol 3-phosphate) by esterifying an acyl-group to the sn-2 position of the glycerol backbone. PA is then transferred to the inner mitochondrial membrane to continue cardiolipin synthesis. Fourth, magnesium-dependent phosphatidate cytidylyltransferase catalyzes the conversion of PA into CDP-diacylglycerol. Fifth, CDP-diacylglycerol--glycerol-3-phosphate 3-phosphatidyltransferase synthesizes phosphatidylglycerophosphate (PGP). Sixth, phosphatidylglycerophosphatase and protein-tyrosine phosphatase dephosphorylates PGP to form phosphatidylglycerol (PG). Last, cardiolipin synthase catalyzes the synthesis of cardiolipin by transferring a phosphatidyl group from a second CDP-diacylglycerol to PG. It requires a divalent metal cation cofactor.

## References
PMID 15057822, PMID 22673903, PMID 15489334, PMID 15632090